Glutathione metabolism in Staphylococcus aureus (strain USA300 / TCH1516)
Subsystem of Path2Models BMID000000140472, a genome-scale metabolic model of Staphylococcus aureus (strain USA300 / TCH1516). It holds 7 reactions and 6 genes.
The model assigns no subsystems; reactions are grouped by the KEGG pathway of their KEGG reaction, so a group may be only a fragment of its pathway. Arrows are two-way because the pipeline did not curate directions.

1. 6-phospho-D-gluconate:NADP+ 2-oxidoreductase (decarboxylating), EC 1.1.1.-, 1.1.1.44
   CO(2) + D-ribulose 5-phosphate(2-) + NADPH <=> 6-phosphonatooxy-D-gluconate + NADP(+)  (intracellular)
   Genes: USA300HOU_1512

2. D-glucose-6-phosphate:NADP+ 1-oxidoreductase, EC 1.1.1.49
   H(+) + 6-O-phosphono-D-glucono-1,5-lactone + NADPH <=> NADP(+) + beta-D-glucose 6-phosphate(2-)  (intracellular)
   Genes: USA300HOU_1507

3. Isocitrate:NADP+ oxidoreductase (decarboxylating), EC 1.1.1.42
   CO(2) + 2-oxoglutarate + NADPH <=> NADP(+) + isocitrate(3-)  (intracellular)
   Genes: USA300HOU_1681

4. (5-Glutamyl)-peptide:amino-acid 5-glutamyltransferase, EC 2.3.2.2
   H2O + R-S-Glutathione <=> H(+) + R-S-Cysteinylglycine + L-glutamate  (intracellular)
   Genes: USA300HOU_0216

5. glutathione gamma-glutamylaminopeptidase, EC 2.3.2.2, 3.4.11.4, 3.4.19.13
   H2O + glutathione <=> L-cysteinylglycine + L-glutamate  (intracellular)
   Genes: USA300HOU_0216

6. glutathione:L-amino-acid 5-glutamyltransferase, EC 2.3.2.2
   H(+) + an L-amino acid + glutathione <=> 5-L-glutamyl amino acid + L-cysteinylglycine  (intracellular)
   Genes: USA300HOU_0216

7. glutathione:hydrogen-peroxide oxidoreductase, EC 1.11.1.9
   hydrogen peroxide + 2 glutathione <=> glutathione disulfide(2-) + 2 H2O  (intracellular)
   Genes: USA300HOU_1236 or USA300HOU_2619